One subsystem of irreversible_cochliobolus_maize_leaf_community (niazchebuet/mazie_CH), a genome-scale metabolic model of an organism or community that the file does not name: 77 reactions and 38 genes.
The model file names no subsystems; reactions are grouped by the subsystem or pathway that their identifiers have in BiGG, VMH, KEGG or MetaCyc, so a group may be only a fragment of its pathway.

- Hexadecanoyl-CoA + L-Serine → 3-Dehydrosphinganine + CO2 + CoA in the cytosol. Serine C-palmitoyltransferase (EC 2.3.1.50), encoded by 207087. Rhea 14761, 14762; KEGG R01281; MetaNetX MNXR104347.
- 3-Dehydrosphinganine + NADPH → Sphinganine(C18) + NADP+ in the cytosol. 3-dehydrosphinganine reductase (EC 1.1.1.102), encoded by 409782. Rhea 22640, 22641; KEGG R02978; MetaNetX MNXR94866.
- Octadecanoyl-CoA + L-Serine → 3-dehydrosphinganine(C20) + CO2 + CoA in the cytosol. Serine C-palmitoyltransferase (EC 2.3.1.50), no gene assigned. Rhea 14761, 14762; KEGG R01281; MetaNetX MNXR104347.
- 3-dehydrosphinganine(C20) + NADPH → Sphinganine(C20) + NADP+ in the cytosol. 3-dehydrosphinganine reductase (EC 1.1.1.102), no gene assigned. Rhea 22640, 22641; KEGG R02978; MetaNetX MNXR94866.
- Heptadecenoyl-CoA + L-Serine → 3-dehydrosphinganine(C19:1) + CO2 + CoA in the cytosol. Serine C-palmitoyltransferase (EC 2.3.1.50), no gene assigned. Rhea 14761, 14762; KEGG R01281; MetaNetX MNXR104347.
- 3-dehydrosphinganine(C19:1) + NADPH → Sphinganine(C19:1) + NADP+ in the cytosol. 3-dehydrosphinganine reductase (EC 1.1.1.102), no gene assigned. Rhea 22640, 22641; KEGG R02978; MetaNetX MNXR94866.
- Cerebroside 1 + UDPglucose → Glucocerebroside + UDP in the cytosol. 2-hydroxyacylsphingosine 1-beta-glucosyltransferase (EC 2.4.1.80), no gene assigned. KEGG R01497, R06275; MetaNetX MNXR143435.
- Cerebroside 2 + UDPglucose → Glucocerebroside 2 + UDP in the cytosol. 2-hydroxyacylsphingosine 1-beta-glucosyltransferase (EC 2.4.1.80), no gene assigned. KEGG R01497, R06275; MetaNetX MNXR143435.
- L-Serine + C16:0-Fa_CoA → 3-Dehydrosphinganine + CO2 + CoA in the d. Palmitoyl-CoA L-serine C-palmitoyltransferase (decarboxylating), encoded by GRMZM2G152888.
- H+ + NADPH + 3-Dehydrosphinganine → NADP + Dihydro-Sphingosine in the d. Sphinganine NADP+ 3-oxidoreductase, encoded by GRMZM2G147701.
- ATP + Dihydro-Sphingosine → Sphinganine 1-Phosphate + ADP in the d. ATP sphinganine 1-phosphotransferase, encoded by GRMZM2G057475.
- Oxygen + H+ + NADPH + Dihydro-Sphingosine → H2O + NADP + Phytosphingosine in the d. sphinganine, NADPH  oxygen oxidoreductase (C4-hydroxylating), no gene assigned.
- Digalactosylceramide + H2O → D-Galactose + A-Galactosylceramide in the endoplasmic reticulum. Digalactosylceramide galactohydrolase, encoded by GRMZM2G053554.
- Digalactosylceramide + H2O → D-Galactose + A-Galactosylceramide in the compartment s. Digalactosylceramide galactohydrolase, encoded by GRMZM2G053554.
- Sphingosine 1-Phosphate → Hexadecenal + Ethanolamine Phosphate in the mitochondrion. sphingosine-1-phosphate palmitaldehyde-lyase (phosphoethanolamine-forming), encoded by GRMZM2G044337.
- Sphingosine 1-Phosphate → Hexadecenal + Ethanolamine Phosphate in the compartment p. sphingosine-1-phosphate palmitaldehyde-lyase (phosphoethanolamine-forming), encoded by GRMZM2G044337.
- Sphingosine 1-Phosphate → Hexadecenal + Ethanolamine Phosphate in the compartment x. sphingosine-1-phosphate palmitaldehyde-lyase (phosphoethanolamine-forming), encoded by GRMZM2G044337.
- Sphingosine 1-Phosphate → Hexadecenal + Ethanolamine Phosphate in the nucleus. sphingosine-1-phosphate palmitaldehyde-lyase (phosphoethanolamine-forming), encoded by GRMZM2G044337.
- Sphingosine 1-Phosphate → Hexadecenal + Ethanolamine Phosphate in the q. sphingosine-1-phosphate palmitaldehyde-lyase (phosphoethanolamine-forming), encoded by GRMZM2G044337.
- Dihydroceramide + Oxygen + Donor-H2 → 2 H2O + Acceptor + N-Acylsphingosine in the compartment p. rxn07109, encoded by GRMZM2G062151 or AC209987.4_FG002 or GRMZM2G062151 or GRMZM2G075161 or GRMZM2G062151 or GRMZM2G159353 or GRMZM2G062151 or GRMZM2G470442 or GRMZM2G062151 or GRMZM2G143235 or GRMZM2G062151 or GRMZM2G103773 or GRMZM2G062151 or GRMZM2G140915 or GRMZM2G062151 or GRMZM2G058925 or GRMZM2G062151 or GRMZM2G015542 or GRMZM2G062151 or GRMZM2G013956 or GRMZM2G062151 or GRMZM2G431288 or GRMZM2G062151 or GRMZM2G013357 or GRMZM2G062151 or GRMZM2G057086 or GRMZM2G062151 or GRMZM2G012391 or GRMZM2G062151 or GRMZM2G167986 or GRMZM2G062151 or GRMZM2G013082 or GRMZM2G062151 or GRMZM2G070109 or GRMZM2G062151 or GRMZM2G350020 or GRMZM2G062151 or AC205536.3_FG003 or GRMZM2G062151 or GRMZM2G004161 or GRMZM2G062151 or GRMZM2G078373 or GRMZM2G062151 or AC210173.4_FG005 or GRMZM2G062151 or GRMZM2G012966 or AC209987.4_FG002 or GRMZM2G075161 or AC209987.4_FG002 or GRMZM2G159353 or AC209987.4_FG002 or GRMZM2G470442 or AC209987.4_FG002 or GRMZM2G143235 or AC209987.4_FG002 or GRMZM2G103773 or AC209987.4_FG002 or GRMZM2G140915 or AC209987.4_FG002 or GRMZM2G058925 or AC209987.4_FG002 or GRMZM2G015542 or AC209987.4_FG002 or GRMZM2G013956 or AC209987.4_FG002 or GRMZM2G431288 or AC209987.4_FG002 or GRMZM2G013357 or AC209987.4_FG002 or GRMZM2G057086 or AC209987.4_FG002 or GRMZM2G012391 or AC209987.4_FG002 or GRMZM2G167986 or AC209987.4_FG002 or GRMZM2G013082 or AC209987.4_FG002 or GRMZM2G070109 or AC209987.4_FG002 or GRMZM2G350020 or AC209987.4_FG002 or AC205536.3_FG003 or AC209987.4_FG002 or GRMZM2G004161 or AC209987.4_FG002 or GRMZM2G078373 or AC209987.4_FG002 or AC210173.4_FG005 or AC209987.4_FG002 or GRMZM2G012966 or GRMZM2G075161 or GRMZM2G159353 or GRMZM2G075161 or GRMZM2G470442 or GRMZM2G075161 or GRMZM2G143235 or GRMZM2G075161 or GRMZM2G103773 or GRMZM2G075161 or GRMZM2G140915 or GRMZM2G075161 or GRMZM2G058925 or GRMZM2G075161 or GRMZM2G015542 or GRMZM2G075161 or GRMZM2G013956 or GRMZM2G075161 or GRMZM2G431288 or GRMZM2G075161 or GRMZM2G013357 or GRMZM2G075161 or GRMZM2G057086 or GRMZM2G075161 or GRMZM2G012391 or GRMZM2G075161 or GRMZM2G167986 or GRMZM2G075161 or GRMZM2G013082 or GRMZM2G075161 or GRMZM2G070109 or GRMZM2G075161 or GRMZM2G350020 or GRMZM2G075161 or AC205536.3_FG003 or GRMZM2G075161 or GRMZM2G004161 or GRMZM2G075161 or GRMZM2G078373 or GRMZM2G075161 or AC210173.4_FG005 or GRMZM2G075161 or GRMZM2G012966 or GRMZM2G159353 or GRMZM2G470442 or GRMZM2G159353 or GRMZM2G143235 or GRMZM2G159353 or GRMZM2G103773 or GRMZM2G159353 or GRMZM2G140915 or GRMZM2G159353 or GRMZM2G058925 or GRMZM2G159353 or GRMZM2G015542 or GRMZM2G159353 or GRMZM2G013956 or GRMZM2G159353 or GRMZM2G431288 or GRMZM2G159353 or GRMZM2G013357 or GRMZM2G159353 or GRMZM2G057086 or GRMZM2G159353 or GRMZM2G012391 or GRMZM2G159353 or GRMZM2G167986 or GRMZM2G159353 or GRMZM2G013082 or GRMZM2G159353 or GRMZM2G070109 or GRMZM2G159353 or GRMZM2G350020 or GRMZM2G159353 or AC205536.3_FG003 or GRMZM2G159353 or GRMZM2G004161 or GRMZM2G159353 or GRMZM2G078373 or GRMZM2G159353 or AC210173.4_FG005 or GRMZM2G159353 or GRMZM2G012966 or GRMZM2G470442 or GRMZM2G143235 or GRMZM2G470442 or GRMZM2G103773 or GRMZM2G470442 or GRMZM2G140915 or GRMZM2G470442 or GRMZM2G058925 or GRMZM2G470442 or GRMZM2G015542 or GRMZM2G470442 or GRMZM2G013956 or GRMZM2G470442 or GRMZM2G431288 or GRMZM2G470442 or GRMZM2G013357 or GRMZM2G470442 or GRMZM2G057086 or GRMZM2G470442 or GRMZM2G012391 or GRMZM2G470442 or GRMZM2G167986 or GRMZM2G470442 or GRMZM2G013082 or GRMZM2G470442 or GRMZM2G070109 or GRMZM2G470442 or GRMZM2G350020 or GRMZM2G470442 or AC205536.3_FG003 or GRMZM2G470442 or GRMZM2G004161 or GRMZM2G470442 or GRMZM2G078373 or GRMZM2G470442 or AC210173.4_FG005 or GRMZM2G470442 or GRMZM2G012966 or GRMZM2G143235 or GRMZM2G103773 or GRMZM2G143235 or GRMZM2G140915 or GRMZM2G143235 or GRMZM2G058925 or GRMZM2G143235 or GRMZM2G015542 or GRMZM2G143235 or GRMZM2G013956 or GRMZM2G143235 or GRMZM2G431288 or GRMZM2G143235 or GRMZM2G013357 or GRMZM2G143235 or GRMZM2G057086 or GRMZM2G143235 or GRMZM2G012391 or GRMZM2G143235 or GRMZM2G167986 or GRMZM2G143235 or GRMZM2G013082 or GRMZM2G143235 or GRMZM2G070109 or GRMZM2G143235 or GRMZM2G350020 or GRMZM2G143235 or AC205536.3_FG003 or GRMZM2G143235 or GRMZM2G004161 or GRMZM2G143235 or GRMZM2G078373 or GRMZM2G143235 or AC210173.4_FG005 or GRMZM2G143235 or GRMZM2G012966 or GRMZM2G103773 or GRMZM2G140915 or GRMZM2G103773 or GRMZM2G058925 or GRMZM2G103773 or GRMZM2G015542 or GRMZM2G103773 or GRMZM2G013956 or GRMZM2G103773 or GRMZM2G431288 or GRMZM2G103773 or GRMZM2G013357 or GRMZM2G103773 or GRMZM2G057086 or GRMZM2G103773 or GRMZM2G012391 or GRMZM2G103773 or GRMZM2G167986 or GRMZM2G103773 or GRMZM2G013082 or GRMZM2G103773 or GRMZM2G070109 or GRMZM2G103773 or GRMZM2G350020 or GRMZM2G103773 or AC205536.3_FG003 or GRMZM2G103773 or GRMZM2G004161 or GRMZM2G103773 or GRMZM2G078373 or GRMZM2G103773 or AC210173.4_FG005 or GRMZM2G103773 or GRMZM2G012966 or GRMZM2G140915 or GRMZM2G058925 or GRMZM2G140915 or GRMZM2G015542 or GRMZM2G140915 or GRMZM2G013956 or GRMZM2G140915 or GRMZM2G431288 or GRMZM2G140915 or GRMZM2G013357 or GRMZM2G140915 or GRMZM2G057086 or GRMZM2G140915 or GRMZM2G012391 or GRMZM2G140915 or GRMZM2G167986 or GRMZM2G140915 or GRMZM2G013082 or GRMZM2G140915 or GRMZM2G070109 or GRMZM2G140915 or GRMZM2G350020 or GRMZM2G140915 or AC205536.3_FG003 or GRMZM2G140915 or GRMZM2G004161 or GRMZM2G140915 or GRMZM2G078373 or GRMZM2G140915 or AC210173.4_FG005 or GRMZM2G140915 or GRMZM2G012966 or GRMZM2G058925 or GRMZM2G015542 or GRMZM2G058925 or GRMZM2G013956 or GRMZM2G058925 or GRMZM2G431288 or GRMZM2G058925 or GRMZM2G013357 or GRMZM2G058925 or GRMZM2G057086 or GRMZM2G058925 or GRMZM2G012391 or GRMZM2G058925 or GRMZM2G167986 or GRMZM2G058925 or GRMZM2G013082 or GRMZM2G058925 or GRMZM2G070109 or GRMZM2G058925 or GRMZM2G350020 or GRMZM2G058925 or AC205536.3_FG003 or GRMZM2G058925 or GRMZM2G004161 or GRMZM2G058925 or GRMZM2G078373 or GRMZM2G058925 or AC210173.4_FG005 or GRMZM2G058925 or GRMZM2G012966 or GRMZM2G015542 or GRMZM2G013956 or GRMZM2G015542 or GRMZM2G431288 or GRMZM2G015542 or GRMZM2G013357 or GRMZM2G015542 or GRMZM2G057086 or GRMZM2G015542 or GRMZM2G012391 or GRMZM2G015542 or GRMZM2G167986 or GRMZM2G015542 or GRMZM2G013082 or GRMZM2G015542 or GRMZM2G070109 or GRMZM2G015542 or GRMZM2G350020 or GRMZM2G015542 or AC205536.3_FG003 or GRMZM2G015542 or GRMZM2G004161 or GRMZM2G015542 or GRMZM2G078373 or GRMZM2G015542 or AC210173.4_FG005 or GRMZM2G015542 or GRMZM2G012966 or GRMZM2G013956 or GRMZM2G431288 or GRMZM2G013956 or GRMZM2G013357 or GRMZM2G013956 or GRMZM2G057086 or GRMZM2G013956 or GRMZM2G012391 or GRMZM2G013956 or GRMZM2G167986 or GRMZM2G013956 or GRMZM2G013082 or GRMZM2G013956 or GRMZM2G070109 or GRMZM2G013956 or GRMZM2G350020 or GRMZM2G013956 or AC205536.3_FG003 or GRMZM2G013956 or GRMZM2G004161 or GRMZM2G013956 or GRMZM2G078373 or GRMZM2G013956 or AC210173.4_FG005 or GRMZM2G013956 or GRMZM2G012966 or GRMZM2G431288 or GRMZM2G013357 or GRMZM2G431288 or GRMZM2G057086 or GRMZM2G431288 or GRMZM2G012391 or GRMZM2G431288 or GRMZM2G167986 or GRMZM2G431288 or GRMZM2G013082 or GRMZM2G431288 or GRMZM2G070109 or GRMZM2G431288 or GRMZM2G350020 or GRMZM2G431288 or AC205536.3_FG003 or GRMZM2G431288 or GRMZM2G004161 or GRMZM2G431288 or GRMZM2G078373 or GRMZM2G431288 or AC210173.4_FG005 or GRMZM2G431288 or GRMZM2G012966 or GRMZM2G013357 or GRMZM2G057086 or GRMZM2G013357 or GRMZM2G012391 or GRMZM2G013357 or GRMZM2G167986 or GRMZM2G013357 or GRMZM2G013082 or GRMZM2G013357 or GRMZM2G070109 or GRMZM2G013357 or GRMZM2G350020 or GRMZM2G013357 or AC205536.3_FG003 or GRMZM2G013357 or GRMZM2G004161 or GRMZM2G013357 or GRMZM2G078373 or GRMZM2G013357 or AC210173.4_FG005 or GRMZM2G013357 or GRMZM2G012966 or GRMZM2G057086 or GRMZM2G012391 or GRMZM2G057086 or GRMZM2G167986 or GRMZM2G057086 or GRMZM2G013082 or GRMZM2G057086 or GRMZM2G070109 or GRMZM2G057086 or GRMZM2G350020 or GRMZM2G057086 or AC205536.3_FG003 or GRMZM2G057086 or GRMZM2G004161 or GRMZM2G057086 or GRMZM2G078373 or GRMZM2G057086 or AC210173.4_FG005 or GRMZM2G057086 or GRMZM2G012966 or GRMZM2G012391 or GRMZM2G167986 or GRMZM2G012391 or GRMZM2G013082 or GRMZM2G012391 or GRMZM2G070109 or GRMZM2G012391 or GRMZM2G350020 or GRMZM2G012391 or AC205536.3_FG003 or GRMZM2G012391 or GRMZM2G004161 or GRMZM2G012391 or GRMZM2G078373 or GRMZM2G012391 or AC210173.4_FG005 or GRMZM2G012391 or GRMZM2G012966 or GRMZM2G167986 or GRMZM2G013082 or GRMZM2G167986 or GRMZM2G070109 or GRMZM2G167986 or GRMZM2G350020 or GRMZM2G167986 or AC205536.3_FG003 or GRMZM2G167986 or GRMZM2G004161 or GRMZM2G167986 or GRMZM2G078373 or GRMZM2G167986 or AC210173.4_FG005 or GRMZM2G167986 or GRMZM2G012966 or GRMZM2G013082 or GRMZM2G070109 or GRMZM2G013082 or GRMZM2G350020 or GRMZM2G013082 or AC205536.3_FG003 or GRMZM2G013082 or GRMZM2G004161 or GRMZM2G013082 or GRMZM2G078373 or GRMZM2G013082 or AC210173.4_FG005 or GRMZM2G013082 or GRMZM2G012966 or GRMZM2G070109 or GRMZM2G350020 or GRMZM2G070109 or AC205536.3_FG003 or GRMZM2G070109 or GRMZM2G004161 or GRMZM2G070109 or GRMZM2G078373 or GRMZM2G070109 or AC210173.4_FG005 or GRMZM2G070109 or GRMZM2G012966 or GRMZM2G350020 or AC205536.3_FG003 or GRMZM2G350020 or GRMZM2G004161 or GRMZM2G350020 or GRMZM2G078373 or GRMZM2G350020 or AC210173.4_FG005 or GRMZM2G350020 or GRMZM2G012966 or AC205536.3_FG003 or GRMZM2G004161 or AC205536.3_FG003 or GRMZM2G078373 or AC205536.3_FG003 or AC210173.4_FG005 or AC205536.3_FG003 or GRMZM2G012966 or GRMZM2G004161 or GRMZM2G078373 or GRMZM2G004161 or AC210173.4_FG005 or GRMZM2G004161 or GRMZM2G012966 or GRMZM2G078373 or AC210173.4_FG005 or GRMZM2G078373 or GRMZM2G012966 or AC210173.4_FG005 or GRMZM2G012966.
- N-Acylsphingosine + Alpha-Glucose → Beta-D-Glucosyl-(11)-Ceramide + H2O in the compartment p. D-Glucosyl-N-acylsphingosine glucohydrolase (rev), encoded by AC155376.2_FG.
- Beta-D-Glucosyl-(11)-Ceramide + H2O → N-Acylsphingosine + Alpha-Glucose in the compartment p. D-Glucosyl-N-acylsphingosine glucohydrolase (fwd), encoded by AC155376.2_FG.
- Choline Phosphate + N-Acylsphingosine → Sphingomyelin + H2O in the compartment p. Sphingomyelin cholinephosphohydrolase (rev), encoded by GRMZM2G143165.
- Sphingomyelin + H2O → Choline Phosphate + N-Acylsphingosine in the compartment p. Sphingomyelin cholinephosphohydrolase (fwd), encoded by GRMZM2G143165.
- UDP-Alpha-D-Galactose + Beta-D-Glucosyl-(11)-Ceramide → Beta-D-Galactosyl-(1-4)-Beta-D-Glucosyl-(1-1)-Ceramide + UDP in the compartment p. UDP-alpha-D-galactose beta-D-glucosyl-(1&lt ->1)-ceramide 4-beta-D-galactosyltransferase (fwd), encoded by GRMZM2G430680.
- H2O + Beta-D-Galactosyl-(1-4)-Beta-D-Glucosyl-(1-1)-Ceramide → D-Galactose + Beta-D-Glucosyl-(11)-Ceramide in the compartment p. beta-D-Galactosyl-1,4-beta-D-glucosylceramide galactohydrolase, encoded by GRMZM2G130375 or GRMZM2G032496.
- Beta-D-Galactosyl-(1-4)-Beta-D-Glucosyl-(1-1)-Ceramide + UDP → UDP-Alpha-D-Galactose + Beta-D-Glucosyl-(11)-Ceramide in the compartment p. UDP-alpha-D-galactose beta-D-glucosyl-(1&lt ->1)-ceramide 4-beta-D-galactosyltransferase (rev), encoded by GRMZM2G430680.
- Dihydroceramide + Oxygen + Donor-H2 → 2 H2O + Acceptor + N-Acylsphingosine in the q. rxn07109, encoded by GRMZM2G062151 or AC209987.4_FG002 or GRMZM2G062151 or GRMZM2G075161 or GRMZM2G062151 or GRMZM2G159353 or GRMZM2G062151 or GRMZM2G470442 or GRMZM2G062151 or GRMZM2G143235 or GRMZM2G062151 or GRMZM2G103773 or GRMZM2G062151 or GRMZM2G140915 or GRMZM2G062151 or GRMZM2G058925 or GRMZM2G062151 or GRMZM2G015542 or GRMZM2G062151 or GRMZM2G013956 or GRMZM2G062151 or GRMZM2G431288 or GRMZM2G062151 or GRMZM2G013357 or GRMZM2G062151 or GRMZM2G057086 or GRMZM2G062151 or GRMZM2G012391 or GRMZM2G062151 or GRMZM2G167986 or GRMZM2G062151 or GRMZM2G013082 or GRMZM2G062151 or GRMZM2G070109 or GRMZM2G062151 or GRMZM2G350020 or GRMZM2G062151 or AC205536.3_FG003 or GRMZM2G062151 or GRMZM2G004161 or GRMZM2G062151 or GRMZM2G078373 or GRMZM2G062151 or AC210173.4_FG005 or GRMZM2G062151 or GRMZM2G012966 or AC209987.4_FG002 or GRMZM2G075161 or AC209987.4_FG002 or GRMZM2G159353 or AC209987.4_FG002 or GRMZM2G470442 or AC209987.4_FG002 or GRMZM2G143235 or AC209987.4_FG002 or GRMZM2G103773 or AC209987.4_FG002 or GRMZM2G140915 or AC209987.4_FG002 or GRMZM2G058925 or AC209987.4_FG002 or GRMZM2G015542 or AC209987.4_FG002 or GRMZM2G013956 or AC209987.4_FG002 or GRMZM2G431288 or AC209987.4_FG002 or GRMZM2G013357 or AC209987.4_FG002 or GRMZM2G057086 or AC209987.4_FG002 or GRMZM2G012391 or AC209987.4_FG002 or GRMZM2G167986 or AC209987.4_FG002 or GRMZM2G013082 or AC209987.4_FG002 or GRMZM2G070109 or AC209987.4_FG002 or GRMZM2G350020 or AC209987.4_FG002 or AC205536.3_FG003 or AC209987.4_FG002 or GRMZM2G004161 or AC209987.4_FG002 or GRMZM2G078373 or AC209987.4_FG002 or AC210173.4_FG005 or AC209987.4_FG002 or GRMZM2G012966 or GRMZM2G075161 or GRMZM2G159353 or GRMZM2G075161 or GRMZM2G470442 or GRMZM2G075161 or GRMZM2G143235 or GRMZM2G075161 or GRMZM2G103773 or GRMZM2G075161 or GRMZM2G140915 or GRMZM2G075161 or GRMZM2G058925 or GRMZM2G075161 or GRMZM2G015542 or GRMZM2G075161 or GRMZM2G013956 or GRMZM2G075161 or GRMZM2G431288 or GRMZM2G075161 or GRMZM2G013357 or GRMZM2G075161 or GRMZM2G057086 or GRMZM2G075161 or GRMZM2G012391 or GRMZM2G075161 or GRMZM2G167986 or GRMZM2G075161 or GRMZM2G013082 or GRMZM2G075161 or GRMZM2G070109 or GRMZM2G075161 or GRMZM2G350020 or GRMZM2G075161 or AC205536.3_FG003 or GRMZM2G075161 or GRMZM2G004161 or GRMZM2G075161 or GRMZM2G078373 or GRMZM2G075161 or AC210173.4_FG005 or GRMZM2G075161 or GRMZM2G012966 or GRMZM2G159353 or GRMZM2G470442 or GRMZM2G159353 or GRMZM2G143235 or GRMZM2G159353 or GRMZM2G103773 or GRMZM2G159353 or GRMZM2G140915 or GRMZM2G159353 or GRMZM2G058925 or GRMZM2G159353 or GRMZM2G015542 or GRMZM2G159353 or GRMZM2G013956 or GRMZM2G159353 or GRMZM2G431288 or GRMZM2G159353 or GRMZM2G013357 or GRMZM2G159353 or GRMZM2G057086 or GRMZM2G159353 or GRMZM2G012391 or GRMZM2G159353 or GRMZM2G167986 or GRMZM2G159353 or GRMZM2G013082 or GRMZM2G159353 or GRMZM2G070109 or GRMZM2G159353 or GRMZM2G350020 or GRMZM2G159353 or AC205536.3_FG003 or GRMZM2G159353 or GRMZM2G004161 or GRMZM2G159353 or GRMZM2G078373 or GRMZM2G159353 or AC210173.4_FG005 or GRMZM2G159353 or GRMZM2G012966 or GRMZM2G470442 or GRMZM2G143235 or GRMZM2G470442 or GRMZM2G103773 or GRMZM2G470442 or GRMZM2G140915 or GRMZM2G470442 or GRMZM2G058925 or GRMZM2G470442 or GRMZM2G015542 or GRMZM2G470442 or GRMZM2G013956 or GRMZM2G470442 or GRMZM2G431288 or GRMZM2G470442 or GRMZM2G013357 or GRMZM2G470442 or GRMZM2G057086 or GRMZM2G470442 or GRMZM2G012391 or GRMZM2G470442 or GRMZM2G167986 or GRMZM2G470442 or GRMZM2G013082 or GRMZM2G470442 or GRMZM2G070109 or GRMZM2G470442 or GRMZM2G350020 or GRMZM2G470442 or AC205536.3_FG003 or GRMZM2G470442 or GRMZM2G004161 or GRMZM2G470442 or GRMZM2G078373 or GRMZM2G470442 or AC210173.4_FG005 or GRMZM2G470442 or GRMZM2G012966 or GRMZM2G143235 or GRMZM2G103773 or GRMZM2G143235 or GRMZM2G140915 or GRMZM2G143235 or GRMZM2G058925 or GRMZM2G143235 or GRMZM2G015542 or GRMZM2G143235 or GRMZM2G013956 or GRMZM2G143235 or GRMZM2G431288 or GRMZM2G143235 or GRMZM2G013357 or GRMZM2G143235 or GRMZM2G057086 or GRMZM2G143235 or GRMZM2G012391 or GRMZM2G143235 or GRMZM2G167986 or GRMZM2G143235 or GRMZM2G013082 or GRMZM2G143235 or GRMZM2G070109 or GRMZM2G143235 or GRMZM2G350020 or GRMZM2G143235 or AC205536.3_FG003 or GRMZM2G143235 or GRMZM2G004161 or GRMZM2G143235 or GRMZM2G078373 or GRMZM2G143235 or AC210173.4_FG005 or GRMZM2G143235 or GRMZM2G012966 or GRMZM2G103773 or GRMZM2G140915 or GRMZM2G103773 or GRMZM2G058925 or GRMZM2G103773 or GRMZM2G015542 or GRMZM2G103773 or GRMZM2G013956 or GRMZM2G103773 or GRMZM2G431288 or GRMZM2G103773 or GRMZM2G013357 or GRMZM2G103773 or GRMZM2G057086 or GRMZM2G103773 or GRMZM2G012391 or GRMZM2G103773 or GRMZM2G167986 or GRMZM2G103773 or GRMZM2G013082 or GRMZM2G103773 or GRMZM2G070109 or GRMZM2G103773 or GRMZM2G350020 or GRMZM2G103773 or AC205536.3_FG003 or GRMZM2G103773 or GRMZM2G004161 or GRMZM2G103773 or GRMZM2G078373 or GRMZM2G103773 or AC210173.4_FG005 or GRMZM2G103773 or GRMZM2G012966 or GRMZM2G140915 or GRMZM2G058925 or GRMZM2G140915 or GRMZM2G015542 or GRMZM2G140915 or GRMZM2G013956 or GRMZM2G140915 or GRMZM2G431288 or GRMZM2G140915 or GRMZM2G013357 or GRMZM2G140915 or GRMZM2G057086 or GRMZM2G140915 or GRMZM2G012391 or GRMZM2G140915 or GRMZM2G167986 or GRMZM2G140915 or GRMZM2G013082 or GRMZM2G140915 or GRMZM2G070109 or GRMZM2G140915 or GRMZM2G350020 or GRMZM2G140915 or AC205536.3_FG003 or GRMZM2G140915 or GRMZM2G004161 or GRMZM2G140915 or GRMZM2G078373 or GRMZM2G140915 or AC210173.4_FG005 or GRMZM2G140915 or GRMZM2G012966 or GRMZM2G058925 or GRMZM2G015542 or GRMZM2G058925 or GRMZM2G013956 or GRMZM2G058925 or GRMZM2G431288 or GRMZM2G058925 or GRMZM2G013357 or GRMZM2G058925 or GRMZM2G057086 or GRMZM2G058925 or GRMZM2G012391 or GRMZM2G058925 or GRMZM2G167986 or GRMZM2G058925 or GRMZM2G013082 or GRMZM2G058925 or GRMZM2G070109 or GRMZM2G058925 or GRMZM2G350020 or GRMZM2G058925 or AC205536.3_FG003 or GRMZM2G058925 or GRMZM2G004161 or GRMZM2G058925 or GRMZM2G078373 or GRMZM2G058925 or AC210173.4_FG005 or GRMZM2G058925 or GRMZM2G012966 or GRMZM2G015542 or GRMZM2G013956 or GRMZM2G015542 or GRMZM2G431288 or GRMZM2G015542 or GRMZM2G013357 or GRMZM2G015542 or GRMZM2G057086 or GRMZM2G015542 or GRMZM2G012391 or GRMZM2G015542 or GRMZM2G167986 or GRMZM2G015542 or GRMZM2G013082 or GRMZM2G015542 or GRMZM2G070109 or GRMZM2G015542 or GRMZM2G350020 or GRMZM2G015542 or AC205536.3_FG003 or GRMZM2G015542 or GRMZM2G004161 or GRMZM2G015542 or GRMZM2G078373 or GRMZM2G015542 or AC210173.4_FG005 or GRMZM2G015542 or GRMZM2G012966 or GRMZM2G013956 or GRMZM2G431288 or GRMZM2G013956 or GRMZM2G013357 or GRMZM2G013956 or GRMZM2G057086 or GRMZM2G013956 or GRMZM2G012391 or GRMZM2G013956 or GRMZM2G167986 or GRMZM2G013956 or GRMZM2G013082 or GRMZM2G013956 or GRMZM2G070109 or GRMZM2G013956 or GRMZM2G350020 or GRMZM2G013956 or AC205536.3_FG003 or GRMZM2G013956 or GRMZM2G004161 or GRMZM2G013956 or GRMZM2G078373 or GRMZM2G013956 or AC210173.4_FG005 or GRMZM2G013956 or GRMZM2G012966 or GRMZM2G431288 or GRMZM2G013357 or GRMZM2G431288 or GRMZM2G057086 or GRMZM2G431288 or GRMZM2G012391 or GRMZM2G431288 or GRMZM2G167986 or GRMZM2G431288 or GRMZM2G013082 or GRMZM2G431288 or GRMZM2G070109 or GRMZM2G431288 or GRMZM2G350020 or GRMZM2G431288 or AC205536.3_FG003 or GRMZM2G431288 or GRMZM2G004161 or GRMZM2G431288 or GRMZM2G078373 or GRMZM2G431288 or AC210173.4_FG005 or GRMZM2G431288 or GRMZM2G012966 or GRMZM2G013357 or GRMZM2G057086 or GRMZM2G013357 or GRMZM2G012391 or GRMZM2G013357 or GRMZM2G167986 or GRMZM2G013357 or GRMZM2G013082 or GRMZM2G013357 or GRMZM2G070109 or GRMZM2G013357 or GRMZM2G350020 or GRMZM2G013357 or AC205536.3_FG003 or GRMZM2G013357 or GRMZM2G004161 or GRMZM2G013357 or GRMZM2G078373 or GRMZM2G013357 or AC210173.4_FG005 or GRMZM2G013357 or GRMZM2G012966 or GRMZM2G057086 or GRMZM2G012391 or GRMZM2G057086 or GRMZM2G167986 or GRMZM2G057086 or GRMZM2G013082 or GRMZM2G057086 or GRMZM2G070109 or GRMZM2G057086 or GRMZM2G350020 or GRMZM2G057086 or AC205536.3_FG003 or GRMZM2G057086 or GRMZM2G004161 or GRMZM2G057086 or GRMZM2G078373 or GRMZM2G057086 or AC210173.4_FG005 or GRMZM2G057086 or GRMZM2G012966 or GRMZM2G012391 or GRMZM2G167986 or GRMZM2G012391 or GRMZM2G013082 or GRMZM2G012391 or GRMZM2G070109 or GRMZM2G012391 or GRMZM2G350020 or GRMZM2G012391 or AC205536.3_FG003 or GRMZM2G012391 or GRMZM2G004161 or GRMZM2G012391 or GRMZM2G078373 or GRMZM2G012391 or AC210173.4_FG005 or GRMZM2G012391 or GRMZM2G012966 or GRMZM2G167986 or GRMZM2G013082 or GRMZM2G167986 or GRMZM2G070109 or GRMZM2G167986 or GRMZM2G350020 or GRMZM2G167986 or AC205536.3_FG003 or GRMZM2G167986 or GRMZM2G004161 or GRMZM2G167986 or GRMZM2G078373 or GRMZM2G167986 or AC210173.4_FG005 or GRMZM2G167986 or GRMZM2G012966 or GRMZM2G013082 or GRMZM2G070109 or GRMZM2G013082 or GRMZM2G350020 or GRMZM2G013082 or AC205536.3_FG003 or GRMZM2G013082 or GRMZM2G004161 or GRMZM2G013082 or GRMZM2G078373 or GRMZM2G013082 or AC210173.4_FG005 or GRMZM2G013082 or GRMZM2G012966 or GRMZM2G070109 or GRMZM2G350020 or GRMZM2G070109 or AC205536.3_FG003 or GRMZM2G070109 or GRMZM2G004161 or GRMZM2G070109 or GRMZM2G078373 or GRMZM2G070109 or AC210173.4_FG005 or GRMZM2G070109 or GRMZM2G012966 or GRMZM2G350020 or AC205536.3_FG003 or GRMZM2G350020 or GRMZM2G004161 or GRMZM2G350020 or GRMZM2G078373 or GRMZM2G350020 or AC210173.4_FG005 or GRMZM2G350020 or GRMZM2G012966 or AC205536.3_FG003 or GRMZM2G004161 or AC205536.3_FG003 or GRMZM2G078373 or AC205536.3_FG003 or AC210173.4_FG005 or AC205536.3_FG003 or GRMZM2G012966 or GRMZM2G004161 or GRMZM2G078373 or GRMZM2G004161 or AC210173.4_FG005 or GRMZM2G004161 or GRMZM2G012966 or GRMZM2G078373 or AC210173.4_FG005 or GRMZM2G078373 or GRMZM2G012966 or AC210173.4_FG005 or GRMZM2G012966.
- N-Acylsphingosine + Alpha-Glucose → Beta-D-Glucosyl-(11)-Ceramide + H2O in the q. D-Glucosyl-N-acylsphingosine glucohydrolase (rev), encoded by AC155376.2_FG.
- Beta-D-Glucosyl-(11)-Ceramide + H2O → N-Acylsphingosine + Alpha-Glucose in the q. D-Glucosyl-N-acylsphingosine glucohydrolase (fwd), encoded by AC155376.2_FG.
- Choline Phosphate + N-Acylsphingosine → Sphingomyelin + H2O in the q. Sphingomyelin cholinephosphohydrolase (rev), encoded by GRMZM2G143165.
- Sphingomyelin + H2O → Choline Phosphate + N-Acylsphingosine in the q. Sphingomyelin cholinephosphohydrolase (fwd), encoded by GRMZM2G143165.
- UDP-Alpha-D-Galactose + Beta-D-Glucosyl-(11)-Ceramide → Beta-D-Galactosyl-(1-4)-Beta-D-Glucosyl-(1-1)-Ceramide + UDP in the q. UDP-alpha-D-galactose beta-D-glucosyl-(1&lt ->1)-ceramide 4-beta-D-galactosyltransferase (fwd), encoded by GRMZM2G430680.
- H2O + Beta-D-Galactosyl-(1-4)-Beta-D-Glucosyl-(1-1)-Ceramide → D-Galactose + Beta-D-Glucosyl-(11)-Ceramide in the q. beta-D-Galactosyl-1,4-beta-D-glucosylceramide galactohydrolase, encoded by GRMZM2G130375 or GRMZM2G032496.
- Beta-D-Galactosyl-(1-4)-Beta-D-Glucosyl-(1-1)-Ceramide + UDP → UDP-Alpha-D-Galactose + Beta-D-Glucosyl-(11)-Ceramide in the q. UDP-alpha-D-galactose beta-D-glucosyl-(1&lt ->1)-ceramide 4-beta-D-galactosyltransferase (rev), encoded by GRMZM2G430680.
- Sphingosine 1-Phosphate → Hexadecenal + Ethanolamine Phosphate in the endoplasmic reticulum. sphingosine-1-phosphate palmitaldehyde-lyase (phosphoethanolamine-forming), encoded by GRMZM2G044337.
- Hexadecanal + Ethanolamine Phosphate → Sphinganine 1-Phosphate in the endoplasmic reticulum. Sphinganine-1-phosphate pamlmitaldehyde-lyase (rev), encoded by GRMZM2G044337.
- Sphinganine 1-Phosphate → Hexadecanal + Ethanolamine Phosphate in the endoplasmic reticulum. Sphinganine-1-phosphate pamlmitaldehyde-lyase (fwd), encoded by GRMZM2G044337.
- H2O + Sphinganine 1-Phosphate → Orthophosphate + Dihydro-Sphingosine in the endoplasmic reticulum. 3-sn-phosphatidate phosphohydrolase (fwd), encoded by GRMZM2G079658.
- Dihydro-Sphingosine + Fatty Acid → Dihydroceramide + H2O in the endoplasmic reticulum. N-acylsphingosine amidohydrolase (rev), encoded by GRMZM2G180982.
- Dihydroceramide + H2O → Dihydro-Sphingosine + Fatty Acid in the endoplasmic reticulum. N-acylsphingosine amidohydrolase (fwd), encoded by GRMZM2G180982.
- Orthophosphate + Dihydro-Sphingosine → H2O + Sphinganine 1-Phosphate in the endoplasmic reticulum. 3-sn-phosphatidate phosphohydrolase (rev), encoded by GRMZM2G079658.
- Sphingosine 1-Phosphate → Hexadecenal + Ethanolamine Phosphate in the compartment s. sphingosine-1-phosphate palmitaldehyde-lyase (phosphoethanolamine-forming), encoded by GRMZM2G044337.
- Hexadecanal + Ethanolamine Phosphate → Sphinganine 1-Phosphate in the compartment s. Sphinganine-1-phosphate pamlmitaldehyde-lyase (rev), encoded by GRMZM2G044337.
- Sphinganine 1-Phosphate → Hexadecanal + Ethanolamine Phosphate in the compartment s. Sphinganine-1-phosphate pamlmitaldehyde-lyase (fwd), encoded by GRMZM2G044337.
- H2O + Sphinganine 1-Phosphate → Orthophosphate + Dihydro-Sphingosine in the compartment s. 3-sn-phosphatidate phosphohydrolase (fwd), encoded by GRMZM2G079658.
- Dihydro-Sphingosine + Fatty Acid → Dihydroceramide + H2O in the compartment s. N-acylsphingosine amidohydrolase (rev), encoded by GRMZM2G180982.
- Dihydroceramide + H2O → Dihydro-Sphingosine + Fatty Acid in the compartment s. N-acylsphingosine amidohydrolase (fwd), encoded by GRMZM2G180982.
- Orthophosphate + Dihydro-Sphingosine → H2O + Sphinganine 1-Phosphate in the compartment s. 3-sn-phosphatidate phosphohydrolase (rev), encoded by GRMZM2G079658.
- Beta-D-Glucosyl-(11)-Ceramide + H2O → N-Acylsphingosine + Alpha-Glucose in the mitochondrion. D-Glucosyl-N-acylsphingosine glucohydrolase (fwd), encoded by AC155376.2_FG.
- N-Acylsphingosine + Alpha-Glucose → Beta-D-Glucosyl-(11)-Ceramide + H2O in the mitochondrion. D-Glucosyl-N-acylsphingosine glucohydrolase (rev), encoded by AC155376.2_FG.
- Choline Phosphate + N-Acylsphingosine → Sphingomyelin + H2O in the mitochondrion. Sphingomyelin cholinephosphohydrolase (rev), encoded by GRMZM2G143165.
- Sphingomyelin + H2O → Choline Phosphate + N-Acylsphingosine in the mitochondrion. Sphingomyelin cholinephosphohydrolase (fwd), encoded by GRMZM2G143165.
- Beta-D-Glucosyl-(11)-Ceramide + H2O → N-Acylsphingosine + Alpha-Glucose in the endoplasmic reticulum. D-Glucosyl-N-acylsphingosine glucohydrolase (fwd), encoded by AC155376.2_FG.
- N-Acylsphingosine + Alpha-Glucose → Beta-D-Glucosyl-(11)-Ceramide + H2O in the endoplasmic reticulum. D-Glucosyl-N-acylsphingosine glucohydrolase (rev), encoded by AC155376.2_FG.
- Choline Phosphate + N-Acylsphingosine → Sphingomyelin + H2O in the endoplasmic reticulum. Sphingomyelin cholinephosphohydrolase (rev), encoded by GRMZM2G143165.
- Sphingomyelin + H2O → Choline Phosphate + N-Acylsphingosine in the endoplasmic reticulum. Sphingomyelin cholinephosphohydrolase (fwd), encoded by GRMZM2G143165.
- Beta-D-Glucosyl-(11)-Ceramide + H2O → N-Acylsphingosine + Alpha-Glucose in the compartment x. D-Glucosyl-N-acylsphingosine glucohydrolase (fwd), encoded by AC155376.2_FG.
- N-Acylsphingosine + Alpha-Glucose → Beta-D-Glucosyl-(11)-Ceramide + H2O in the compartment x. D-Glucosyl-N-acylsphingosine glucohydrolase (rev), encoded by AC155376.2_FG.
- Choline Phosphate + N-Acylsphingosine → Sphingomyelin + H2O in the compartment x. Sphingomyelin cholinephosphohydrolase (rev), encoded by GRMZM2G143165.
- Sphingomyelin + H2O → Choline Phosphate + N-Acylsphingosine in the compartment x. Sphingomyelin cholinephosphohydrolase (fwd), encoded by GRMZM2G143165.
- Beta-D-Glucosyl-(11)-Ceramide + H2O → N-Acylsphingosine + Alpha-Glucose in the nucleus. D-Glucosyl-N-acylsphingosine glucohydrolase (fwd), encoded by AC155376.2_FG.
- N-Acylsphingosine + Alpha-Glucose → Beta-D-Glucosyl-(11)-Ceramide + H2O in the nucleus. D-Glucosyl-N-acylsphingosine glucohydrolase (rev), encoded by AC155376.2_FG.
- Choline Phosphate + N-Acylsphingosine → Sphingomyelin + H2O in the nucleus. Sphingomyelin cholinephosphohydrolase (rev), encoded by GRMZM2G143165.
- Sphingomyelin + H2O → Choline Phosphate + N-Acylsphingosine in the nucleus. Sphingomyelin cholinephosphohydrolase (fwd), encoded by GRMZM2G143165.
- Beta-D-Glucosyl-(11)-Ceramide + H2O → N-Acylsphingosine + Alpha-Glucose in the compartment s. D-Glucosyl-N-acylsphingosine glucohydrolase (fwd), encoded by AC155376.2_FG.
- N-Acylsphingosine + Alpha-Glucose → Beta-D-Glucosyl-(11)-Ceramide + H2O in the compartment s. D-Glucosyl-N-acylsphingosine glucohydrolase (rev), encoded by AC155376.2_FG.
- Choline Phosphate + N-Acylsphingosine → Sphingomyelin + H2O in the compartment s. Sphingomyelin cholinephosphohydrolase (rev), encoded by GRMZM2G143165.
- Sphingomyelin + H2O → Choline Phosphate + N-Acylsphingosine in the compartment s. Sphingomyelin cholinephosphohydrolase (fwd), encoded by GRMZM2G143165.
- Sphingosine + ATP → Sphingosine 1-Phosphate + ADP in the endoplasmic reticulum. ATP sphingosine 1-phosphotransferase|sphingosine kinase (fwd), encoded by GRMZM2G057475.
- Sphingosine 1-Phosphate + ADP → Sphingosine + ATP in the endoplasmic reticulum. ATP sphingosine 1-phosphotransferase|sphingosine kinase (rev), encoded by GRMZM2G057475.
- Orthophosphate + Sphingosine → H2O + Sphingosine 1-Phosphate in the endoplasmic reticulum. (rev), encoded by GRMZM2G079658.
- H2O + Sphingosine 1-Phosphate → Orthophosphate + Sphingosine in the endoplasmic reticulum. (fwd), encoded by GRMZM2G079658.
- Sphingosine + ATP → Sphingosine 1-Phosphate + ADP in the compartment s. ATP sphingosine 1-phosphotransferase|sphingosine kinase (fwd), encoded by GRMZM2G057475.
- Sphingosine 1-Phosphate + ADP → Sphingosine + ATP in the compartment s. ATP sphingosine 1-phosphotransferase|sphingosine kinase (rev), encoded by GRMZM2G057475.
- Orthophosphate + Sphingosine → H2O + Sphingosine 1-Phosphate in the compartment s. (rev), encoded by GRMZM2G079658.
- H2O + Sphingosine 1-Phosphate → Orthophosphate + Sphingosine in the compartment s. (fwd), encoded by GRMZM2G079658.

Subsystem: Sphingolipid metabolism